One subsystem of LPL_RA10 (Devlin-Moyer/macaw), a genome-scale metabolic model of Lactiplantibacillus plantarum WCFS1: 9 reactions and 11 genes.

1. 6-phosphofructokinase;6-phosphofructose kinase, EC 2.7.1.11
   ATP + beta-D-fructofuranose 6-phosphate -> ADP + fructose 1,6-bisphosphate + H+  (system)
   Genes: lp_1898

2. D-fructose-1,6-bisphosphate D-glyceraldehyde-3-phosphate-lyase (glycerone-phosphate-forming);fructose-bisphosphate aldolase;fructose bisphosphate aldolase;fructose-1,6-bisphosphate aldolase;fructose-1,6-biphosphate aldolase;fructose-1,6-phosphate aldolase, EC 4.1.2.13
   fructose 1,6-bisphosphate <-> glycerone phosphate + D-glyceraldehyde 3-phosphate  (system)
   Genes: lp_0330

3. triosephosphate isomerase;triose-phosphate isomerase;D-glyceraldehyde-3-phosphate aldose-ketose-isomerase;triose phosphate isomerase, EC 5.3.1.1
   D-glyceraldehyde 3-phosphate <-> glycerone phosphate  (system)
   Genes: lp_0791

4. glyceraldehyde-3-phosphate dehydrogenase;glyceraldehyde 3-phosphate dehydrogenase;NAD+-dependent glyceraldehyde-3-phosphate dehydrogenase;NAD-dependent glyceraldehyde-3-phosphate dehydrogenase, EC 1.2.1.12
   D-glyceraldehyde 3-phosphate + NAD+ + phosphate <-> 3-phospho-D-glyceroyl-phosphate + NADH + H+  (system)
   Genes: lp_0789

5. phosphoglycerate kinase;3-phosphoglycerate kinase, EC 2.7.2.3
   ATP + 3-phospho-D-glycerate <-> ADP + 3-phospho-D-glyceroyl-phosphate  (system)
   Genes: lp_0790

6. enolase;phosphoglycerate enolase;phosphopyruvate hydratase, EC 4.2.1.11
   2-phospho-D-glycerate <-> phosphoenolpyruvate + H2O  (system)
   Genes: lp_0792 or lp_1920

7. pyruvate kinase, EC 2.7.1.40
   ADP + phosphoenolpyruvate + H+ -> ATP + pyruvate  (system)
   Genes: lp_1897

8. pyruvate, water dikinase;phosphoenolpyruvate synthetase, EC 2.7.9.2
   ATP + pyruvate + H2O -> AMP + phosphoenolpyruvate + 2 H+ + phosphate  (system)
   Genes: lp_1912

9. 2,3-bisphosphoglycerate-dependent phosphoglycerate mutase, EC 5.4.2.11
   2-phospho-D-glycerate <-> 3-phospho-D-glycerate  (system)
   Genes: lp_0597 or lp_3170

Genes: lp_1898, lp_0790, lp_0791, lp_0330, lp_1912, lp_0792, lp_1920, lp_1897, lp_0789, lp_0597, lp_3170

Subsystem: glycolysis II (from fructose 6-phosphate)